Cardiolipin Biosynthesis CL(i-15:0/i-17:0/20:0/21:0) (PW550084)

Organism: Mus musculus
Category: Metabolic
Propagated by homology from PW477830

Description:
Cardiolipin (CL) is an important component of the inner mitochondrial membrane where it constitutes about 20% of the total lipid composition. It is essential for the optimal function of numerous enzymes that are involved in mitochondrial energy metabolism (Wikipedia). Cardiolipin biosynthesis occurs mainly in the mitochondria, but there also exists an alternative synthesis route for CDP-diacylglycerol that takes place in the endoplasmic reticulum. This second route may supplement this pathway. All membrane-localized enzymes are coloured dark green in the image. First, dihydroxyacetone phosphate (or glycerone phosphate) from glycolysis is used by the cytosolic enzyme glycerol-3-phosphate dehydrogenase [NAD(+)] to synthesize sn-glycerol 3-phosphate. Second, the mitochondrial outer membrane enzyme glycerol-3-phosphate acyltransferase esterifies an acyl-group to the sn-1 position of sn-glycerol 3-phosphate to form 1-acyl-sn-glycerol 3-phosphate (lysophosphatidic acid or LPA). Third, the enzyme 1-acyl-sn-glycerol-3-phosphate acyltransferase converts LPA into phosphatidic acid (PA or 1,2-diacyl-sn-glycerol 3-phosphate) by esterifying an acyl-group to the sn-2 position of the glycerol backbone. PA is then transferred to the inner mitochondrial membrane to continue cardiolipin synthesis. Fourth, magnesium-dependent phosphatidate cytidylyltransferase catalyzes the conversion of PA into CDP-diacylglycerol. Fifth, CDP-diacylglycerol--glycerol-3-phosphate 3-phosphatidyltransferase synthesizes phosphatidylglycerophosphate (PGP). Sixth, phosphatidylglycerophosphatase and protein-tyrosine phosphatase dephosphorylates PGP to form phosphatidylglycerol (PG). Last, cardiolipin synthase catalyzes the synthesis of cardiolipin by transferring a phosphatidyl group from a second CDP-diacylglycerol to PG. It requires a divalent metal cation cofactor.

Proteins:
Glycerol-3-phosphate dehydrogenase [NAD(+)], cytoplasmic (Gpd1, P13707); Glycerol-3-phosphate dehydrogenase [NAD(+)], cytoplasmic (Gpd1, Q5DTS5); 1-Acyl-sn-glycerol-3-phosphate acyltransferase epsilon (Agpat5, Q9D1E8); 1-acyl-sn-glycerol-3-phosphate acyltransferase epsilon (Agpat5, Q8CGN6); Phosphatidate cytidylyltransferase 2 (Cds2, Q99L43); Phosphatidate cytidylyltransferase 2 (Cds2, Q6NSU1); CDP-diacylglycerol--glycerol-3-phosphate 3-phosphatidyltransferase, mitochondrial (Pgs1, Q8BHF7); CDP-diacylglycerol--glycerol-3-phosphate 3-phosphatidyltransferase, mitochondrial (Pgs1, Q8R4R7); Phosphatidylglycerophosphatase and protein-tyrosine phosphatase 1 (Ptpmt1, Q66GT5); Phosphatidylglycerophosphatase and protein-tyrosine phosphatase 1 (Ptpmt1, Q9D622); Glycerol-3-phosphate acyltransferase; Cardiolipin synthase

Genes in the diagram:
Gpam, Crls1

Metabolites:
CDP-DG(i-15:0/i-17:0); Coenzyme A; Cytidine monophosphate; Cytidine triphosphate; Dihydroxyacetone phosphate; Glycerol 3-phosphate; Hydrogen Ion; Isoheptadecanoyl-CoA; Isopentadecanoyl-CoA; LysoPA(i-15:0/0:0); NAD; NADH; PA(i-15:0/i-17:0); PG(16:0/16:0); Phosphate; Pyrophosphate; Water

Reactions among these elements:
1. Dihydroxyacetone phosphate + NADH => Glycerol 3-phosphate + NAD; catalysed by Glycerol-3-phosphate dehydrogenase [NAD(+)], cytoplasmic (Gpd1)
2. Isopentadecanoyl-CoA + Glycerol 3-phosphate => Coenzyme A + LysoPA(i-15:0/0:0); catalysed by Glycerol-3-phosphate acyltransferase